One subsystem of The Consensus Genome-Scale Metabolic Model of Yeast (hongzhonglu/digital_cell_course), a genome-scale metabolic model of Saccharomyces cerevisiae S288C: 3 reactions and 2 genes.

1. soluble fumarate reductase, EC 1.3.1.6
   FADH2 + fumarate <-> FAD + H+ + succinate  (cytoplasm)
   Genes: FRD1
   Evidence: PMID 22672422
   Note: model.S(601,351) curated (PR #222)

2. fumarate reductase (FMN), EC 1.3.1.6
   FMNH2 + fumarate <-> FMN + H+ + succinate  (cytoplasm)
   Genes: FRD1
   Evidence: PMID 22672422, 12393208
   Note: MetaNetX ID curated (PR #220) | alternative MetaNetX ID MNXR99636 (PR #220) | model.S(601,767) curated (PR #222)

3. succinate:NAD+ oxidoreductase, EC 1.3.1.6
   fumarate + H+ + NADH -> NAD + succinate  (mitochondrion)
   Genes: OSM1
   Note: added after new annotation (PR #142) | rxnDirection curated (PR #227)

Genes: FRD1, OSM1

Subsystem: Cellular response to anaerobic conditions